Membrane bioenergetics in an organism or community that the file does not name
Subsystem of SRR9220558.asm1 (Gibbons-Lab/2021_microbiome_course_data), a genome-scale metabolic model of an organism or community that the file does not name. It holds 5 reactions and 15 genes.
The model file names no subsystems; reactions are grouped by the subsystem or pathway that their identifiers have in BiGG, VMH, KEGG or MetaCyc, so a group may be only a fragment of its pathway.

1. Menaquinol oxidase  71 protons
   2 H+ [cytosol] + Menaquinol 7 [cytosol] + 0.5 O2 [cytosol] => H2O [cytosol] + 2 H+ [extracellular space] + Menaquinone 7 [cytosol]
   Genes: (k141_216_90 and k141_258_142) or (k141_231_81 and k141_231_82) or (k141_216_90 and k141_258_142 and k141_272_90 and k141_272_91)

2. Menauinol oxidase  72 protons
   4 H+ [cytosol] + Menaquinol 7 [cytosol] + 0.5 O2 [cytosol] => H2O [cytosol] + 4 H+ [extracellular space] + Menaquinone 7 [cytosol]
   Genes: k141_231_80 and k141_231_81 and k141_231_82

3. FMN reductase  NADPH dependent
   FMN C17H19N4O9P + H+ + NADPH => Flavin mononucleotide reduced C17H21N4O9P + NADP+  (cytosol)
   Genes: k141_272_52

4. Heme O synthase, EC 2.5.1.-
   Farnesyl diphosphate + H2O + Protoheme => Heme O C49H56FeN4O5 + Diphosphate  (cytosol)
   Genes: k141_231_84

5. Nitrate reductase
   2 H+ [cytosol] + Menaquinol 7 [cytosol] + Nitrate [cytosol] => H2O [cytosol] + 2 H+ [extracellular space] + Menaquinone 7 [cytosol] + Nitrite [cytosol]
   Genes: k141_29_186 or (k141_137_57 and k141_29_186) or (k141_23_30 and k141_56_10 and k141_56_7) or (k141_23_30 and k141_56_10 and k141_56_8)